Fructose and mannose metabolism in an organism or community that the file does not name
Subsystem of gel_base_model (margu2/iGEL604-GEM), a genome-scale metabolic model of an organism or community that the file does not name. It holds 24 reactions and 19 genes.

1. alpha-D-Glucose aldose-ketose-isomerase, EC 5.3.1.5
   alpha-D-Glucose ⇌ D-Fructose  (system)
   Genes: IB49_01375
   Note: Included by getKEGGModelForOrganism (using HMMs)

2. protein-N(pi)-phosphohistidine:D-fructose 1-phosphotransferase, EC 2.7.1.202
   D-Fructose + Protein N(pi)-phospho-L-histidine ⇌ Protein histidine + D-Fructose 1-phosphate  (system)
   Genes: IB49_01210
   Note: Included by getKEGGModelForOrganism (using HMMs)

3. protein-N(pi)-phosphohistidine:mannitol 1-phosphotransferase, EC 2.7.1.197
   Mannitol + Protein N(pi)-phospho-L-histidine ⇌ Protein histidine + D-Mannitol 1-phosphate  (system)
   Genes: IB49_01740
   Note: Included by getKEGGModelForOrganism (using HMMs)

4. D-Mannitol-1-phosphate:NAD+ 5-oxidoreductase, EC 1.1.1.17
   NAD+ + D-Mannitol 1-phosphate ⇌ NADH + H+ + beta-D-Fructose 6-phosphate  (system)
   Genes: IB49_01720
   Note: Included by getKEGGModelForOrganism (using HMMs)

5. D-mannose-6-phosphate aldose-ketose-isomerase, EC 5.3.1.8
   D-Mannose 6-phosphate ⇌ beta-D-Fructose 6-phosphate  (system)
   Genes: IB49_09090 or IB49_09935
   Note: Included by getKEGGModelForOrganism (using HMMs)

6. diphosphate:beta-D-fructose-6-phosphate 1-phosphotransferase, EC 2.7.1.90
   Diphosphate + beta-D-Fructose 6-phosphate ⇌ Orthophosphate + beta-D-Fructose 1,6-bisphosphate  (system)
   Genes: IB49_05585
   Note: Included by getKEGGModelForOrganism (using HMMs)

7. beta-D-fructose-1,6-bisphosphate D-glyceraldehyde-3-phosphate-lyase (glycerone-phosphate-forming), EC 4.1.2.13
   beta-D-Fructose 1,6-bisphosphate ⇌ Glycerone phosphate + D-Glyceraldehyde 3-phosphate  (system)
   Genes: IB49_09485
   Note: Included by getKEGGModelForOrganism (using HMMs)

8. D-glyceraldehyde-3-phosphate aldose-ketose-isomerase, EC 5.3.1.1
   D-Glyceraldehyde 3-phosphate ⇌ Glycerone phosphate  (system)
   Genes: IB49_07360
   Note: Included by getKEGGModelForOrganism (using HMMs)

9. D-fructose 1-phosphate D-glyceraldehyde-3-phosphate-lyase, EC 4.1.2.13
   D-Fructose 1-phosphate ⇌ Glycerone phosphate + D-Glyceraldehyde  (system)
   Genes: IB49_09485
   Note: Included by getKEGGModelForOrganism (using HMMs)

10. ATP:D-fructose-1-phosphate 6-phosphotransferase, EC 2.7.1.56
   ATP + D-Fructose 1-phosphate ⇌ ADP + beta-D-Fructose 1,6-bisphosphate  (system)
   Genes: IB49_01215
   Note: Included by getKEGGModelForOrganism (using HMMs)

11. ATP:D-fructose-6-phosphate 1-phosphotransferase, EC 2.7.1.11
   ATP + beta-D-Fructose 6-phosphate ⇌ ADP + beta-D-Fructose 1,6-bisphosphate  (system)
   Genes: IB49_05585 or IB49_01215
   Note: Included by getKEGGModelForOrganism (using HMMs)

12. beta-D-Fructose 1,6-bisphosphate 1-phosphohydrolase, EC 3.1.3.11
   H2O + beta-D-Fructose 1,6-bisphosphate ⇌ Orthophosphate + beta-D-Fructose 6-phosphate  (system)
   Genes: IB49_09470
   Note: Included by getKEGGModelForOrganism (using HMMs)

13. D-sorbitol-6-phosphate:NAD 2-oxidoreductase, EC 1.1.1.140
   NAD+ + Sorbitol 6-phosphate ⇌ NADH + H+ + beta-D-Fructose 6-phosphate  (system)
   Genes: IB49_16180
   Note: Included by getKEGGModelForOrganism (using HMMs)

14. D-allulose-6-phosphate 3-epimerase, EC 5.1.3.-
   D-Allulose 6-phosphate ⇌ beta-D-Fructose 6-phosphate  (system)
   Genes: IB49_16120
   Note: Included by getKEGGModelForOrganism (using HMMs)

15. D-mannose 6-phosphate 1,6-phosphomutase, EC 5.4.2.8
   D-Mannose 6-phosphate ⇌ D-Mannose 1-phosphate  (system)
   Genes: IB49_12180 or IB49_12195
   Note: Included by getKEGGModelForOrganism (using HMMs)

16. GTP:alpha-D-mannose-1-phosphate guanylyltransferase, EC 2.7.7.13
   GTP + D-Mannose 1-phosphate ⇌ Diphosphate + GDP-mannose  (system)
   Genes: IB49_12180 or IB49_09090
   Note: Included by getKEGGModelForOrganism (using HMMs)

17. GDP-D-mannose:NAD+ 6-oxidoreductase, EC 1.1.1.132
   H2O + 2 NAD+ + GDP-mannose ⇌ 2 NADH + 2 H+ + GDP-D-mannuronate  (system)
   Genes: IB49_14525
   Note: Included by getKEGGModelForOrganism (using HMMs)

18. L-rhamnofuranose:NAD+ 1-oxidoreductase, EC 1.1.1.173
   NAD+ + L-Rhamnofuranose ⇌ NADH + H+ + L-Rhamnono-1,4-lactone  (system)
   Genes: IB49_16180
   Note: Included by getKEGGModelForOrganism (using HMMs)

19. L-rhamnose:NADP+ 1-oxidoreductase, EC 1.1.1.377, 1.1.1.378
   NADP+ + L-Rhamnose ⇌ NADPH + H+ + L-Rhamnono-1,4-lactone  (system)
   Genes: IB49_16180
   Note: Included by getKEGGModelForOrganism (using HMMs)

20. L-rhamnose:NAD+ 1-oxidoreductase, EC 1.1.1.378
   NAD+ + L-Rhamnose ⇌ NADH + H+ + L-Rhamnono-1,4-lactone  (system)
   Genes: IB49_16180
   Note: Included by getKEGGModelForOrganism (using HMMs)

21. D-allose-6-phosphate aldose-ketose-isomerase, EC 5.3.1.6
   D-Allose 6-phosphate ⇌ D-Allulose 6-phosphate  (system)
   Genes: IB49_09400
   Note: Included by getKEGGModelForOrganism (using HMMs)

22. R10690, EC 1.1.1.-
   NAD+ + 2-Dehydro-3-deoxy-L-fuconate ⇌ NADH + H+ + 2,4-Diketo-3-deoxy-L-fuconate  (system)
   Genes: IB49_00335
   Note: Included by getKEGGModelForOrganism (using HMMs)

23. L-2,4-diketo-3-deoxyrhamnoate hydrolase, EC 3.7.1.-
   H2O + 2,4-Diketo-3-deoxy-L-fuconate ⇌ Pyruvate + (S)-Lactate  (system)
   Genes: IB49_13750
   Note: Included by getKEGGModelForOrganism (using HMMs)

24. 2-dehydro-3-deoxy-L-rhamnonate:NAD+ 4-oxidoreductase, EC 1.1.1.401
   NAD+ + 2-Dehydro-3-deoxy-L-rhamnonate ⇌ NADH + H+ + 2,4-Diketo-3-deoxy-L-fuconate  (system)
   Genes: IB49_16180
   Note: Included by getKEGGModelForOrganism (using HMMs)

Genes: IB49_01375, IB49_14525, IB49_12180, IB49_09090, IB49_07360, IB49_09485, IB49_12195, IB49_09935, IB49_01215, IB49_05585, IB49_01720, IB49_01740, IB49_01210, IB49_16180, IB49_09470, IB49_09400, IB49_16120, IB49_00335, IB49_13750